Organism: Homo sapiens
Category: Metabolic

## Reactions
1. NADH + Dihydroxyacetone phosphate + Hydrogen Ion => NAD + Glycerol 3-phosphate; catalysed by Glycerol-3-phosphate dehydrogenase [NAD(+)], cytoplasmic (GPD1)
2. Anteisopentacosanoyl-CoA + Glycerol 3-phosphate => Coenzyme A + LPA(a-25:0/0:0); catalysed by Glycerol-3-phosphate acyltransferase 1, mitochondrial (GPAM)
3. LPA(a-25:0/0:0) + Isoheptadecanoyl-CoA => Coenzyme A + PA(a-25:0/i-17:0); catalysed by 1-acyl-sn-glycerol-3-phosphate acyltransferase alpha (AGPAT1)
4. Water + PA(a-25:0/i-17:0) => Phosphate + DG(a-25:0/i-17:0/0:0); catalysed by Phosphatidate phosphatase LPIN1 (LPIN1)
5. Isotetradecanoyl-CoA + DG(a-25:0/i-17:0/0:0) => Coenzyme A + TG(a-25:0/i-17:0/i-14:0); catalysed by Diacylglycerol O-acyltransferase 1 (DGAT1)

## Linked pathways
Glycolysis via Dihydroxyacetone phosphate

## Proteins
Glycerol-3-phosphate acyltransferase 1, mitochondrial (GPAM, Q9HCL2); Glycerol-3-phosphate dehydrogenase [NAD(+)], cytoplasmic (GPD1, P21695); 1-acyl-sn-glycerol-3-phosphate acyltransferase alpha (AGPAT1, Q99943); Diacylglycerol O-acyltransferase 1 (DGAT1, O75907); Phosphatidate phosphatase LPIN1 (LPIN1, Q14693)

## Metabolites
Anteisopentacosanoyl-CoA; Coenzyme A; DG(a-25:0/i-17:0/0:0); Dihydroxyacetone phosphate; Glycerol 3-phosphate; Hydrogen Ion; Isoheptadecanoyl-CoA; Isotetradecanoyl-CoA; LPA(a-25:0/0:0); NAD; NADH; PA(a-25:0/i-17:0); Phosphate; TG(a-25:0/i-17:0/i-14:0); Water

## Description
A triglyceride (TG, triacylglycerol, TAG, or triacylglyceride) is an ester derived from glycerol and three fatty acids. Triglycerides are the main constituents of body fat in humans and other animals, as well as vegetable fat. They are also present in the blood to enable the bidirectional transference of adipose fat and blood glucose from the liver, and are a major component of human skin oils. (Wikipedia) De novo biosynthesis of triglycerides is also known as the phosphatidic acid pathway, and it is mainly associated with the liver and adipose tissue. All membrane-localized enzymes are coloured dark green in the image. First, dihydroxyacetone phosphate (or glycerone phosphate) from glycolysis is used by the cytosolic enzyme glycerol-3-phosphate dehydrogenase [NAD(+)] to synthesize sn-glycerol 3-phosphate. Second, the mitochondrial outer membrane enzyme glycerol-3-phosphate acyltransferase esterifies an acyl-group to the sn-1 position of sn-glycerol 3-phosphate to form 1-acyl-sn-glycerol 3-phosphate (lysophosphatidic acid or LPA). The next three steps are localized to the endoplasmic reticulum membrane. The enzyme 1-acyl-sn-glycerol-3-phosphate acyltransferase converts LPA into phosphatidic acid (1,2-diacyl-sn-glycerol 3-phosphate) by esterifying an acyl-group to the sn-2 position of the glycerol backbone. Next, magnesium-dependent phosphatidate phosphatase catalyzes the conversion of phosphatidic acid into diacylglycerol. Last, the enzyme diacylglycerol O-acyltransferase synthesizes triacylglycerol from diacylglycerol and a fatty acyl-CoA.

## References
PMID 18238778, PMID 21873652, PMID 16214399, PMID 8944226, PMID 24549054, PMID 7772607, PMID 14702039, PMID 17974005

Pathway: De Novo Triacylglycerol Biosynthesis TG(a-25:0/i-17:0/i-14:0) (SMP0039422, PW040326)